# Alanine, aspartate and glutamate metabolism - Treponema sp. OMZ 803
KEGG pathway trp00250
Organism: Treponema sp. OMZ 803 (Prokaryotes > Bacteria > Spirochaetota > Treponema)
Projected from a reference pathway through KEGG orthologs, so not all of it need apply to this organism.
Only part of this genome's gene assignments is listed here.
Class: Metabolism > Amino acid metabolism

Reactions:
- L-Glutamate <=> Ammonia + 2-Oxoglutarate. L-Glutamate + NADP+ + H2O <=> 2-Oxoglutarate + Ammonia + NADPH + H+ (R00248, EC 1.4.1.13). Catalysed by glutamate synthase (NADPH) small chain: gltA (ABH09_01855).
- L-Glutamine + 2-Oxoglutarate => L-Glutamate. 2 L-Glutamate + NADP+ <=> L-Glutamine + 2-Oxoglutarate + NADPH + H+ (R00114, EC 1.4.1.13). Catalysed by glutamate synthase (NADPH) small chain: gltA.
- L-Aspartate => L-Asparagine. ATP + L-Aspartate + Ammonia <=> AMP + Diphosphate + L-Asparagine (R00483, EC 6.3.1.1). Catalysed by aspartate--ammonia ligase: ABH09_09495.
- L-Aspartate => Fumarate. L-Aspartate <=> Fumarate + Ammonia (R00490, EC 4.3.1.1). Catalysed by aspartate ammonia-lyase: aspA (ABH09_10220).
- L-Aspartate => N-Carbamoyl-L-aspartate. Carbamoyl phosphate + L-Aspartate <=> Orthophosphate + N-Carbamoyl-L-aspartate (R01397, EC 2.1.3.2). Catalysed by aspartate carbamoyltransferase catalytic subunit: pyrB (ABH09_09715).
